AGORA2 Klebsiella pneumoniae UHKPC09: Tryptophan metabolism
Organism: Klebsiella pneumoniae UHKPC09
16 reactions and 34 genes.
Reactions are grouped by the subsystem they have in other AGORA2 strains.

reaction | equation | compartment | EC | gene rule | PMID
5-Hydroxy-L-Tryptophan Decarboxy-Lyase | 5-hydroxy-L-tryptophan + H+ => CO2 + Serotonin | cytoplasm | 4.1.1.28 | WP_004151857.1 or HK31_RS10410 | -
5-Hydroxykynurenamine Decarboxy-Lyase | 5-hydroxykynurenine + H+ => 5-Hydroxykynurenamine + CO2 | cytoplasm | 4.1.1.28 | WP_004151857.1 or HK31_RS10410 | -
Acetyl Coenzyme A C-Acetyltransferase | 2 Acetyl-CoA <=> Acetoacetyl-CoA + CoA | cytoplasm | 2.3.1.9 | HK31_RS08265 or HK31_RS04545 or HK31_RS15250 or HK31_RS02350 or HK31_RS12635 or WP_004151639.1 or WP_002913358.1 or WP_004151558.1 or WP_002916052.1 or HK31_RS02350 or HK31_RS12715 or HK31_RS08265 or WP_004152058.1 or HK31_RS12635 or WP_004151578.1 or WP_004151182.1 or HK31_RS15250 or HK31_RS04545 | -
anthranilate synthase | chorismate + L-glutamine => anthranilate + L-glutamate + H+ + Pyruvate | cytoplasm | 4.1.3.27 | 1284810.3.3144_1.peg or 1284810.3.3145_2_5.peg | -
anthranilate phosphoribosyltransferase | anthranilate + 5-Phospho-alpha-D-ribose 1-diphosphate => Diphosphate + N-(5-Phospho-D-ribosyl)anthranilate | cytoplasm | 2.4.2.18 | 1284810.3.3145_2_5.peg | -
phosphoribosylanthranilate isomerase | N-(5-Phospho-D-ribosyl)anthranilate <=> 1-(2-Carboxyphenylamino)-1-deoxy-D-ribulose 5-phosphate | cytoplasm | 5.3.1.24 | 1284810.3.3146_9_6.peg | -
indole-3-glycerol-phosphate synthase | 1-(2-Carboxyphenylamino)-1-deoxy-D-ribulose 5-phosphate + H+ => C-(3-Indolyl)-glycerol 3-phosphate + CO2 + H2O | cytoplasm | 4.1.1.48 | 1284810.3.3146_9_6.peg | -
tryptophan synthase (indoleglycerol phosphate) | C-(3-Indolyl)-glycerol 3-phosphate + L-serine => Glyceraldehyde 3-phosphate + H2O + L-tryptophan | cytoplasm | 4.2.1.20 | 1284810.3.3147_11.peg or 1284810.3.3148_10.peg | -
(1S,2R)-1-C-(indol-3-yl)glycerol 3-phosphate | C-(3-Indolyl)-glycerol 3-phosphate <=> Glyceraldehyde 3-phosphate + Indole | cytoplasm | 4.2.1.20 | (HK31_RS10960 and HK31_RS10965) or HK31_RS25030 | -
tryptophan synthase (indole) | Indole + L-serine => H2O + L-tryptophan | cytoplasm | 4.2.1.122, 4.2.1.20 | (HK31_RS10960 and HK31_RS10965) or HK31_RS25030 | -
L-Tryptophan Decarboxy-Lyase | H+ + L-tryptophan => CO2 + Tryptamine | cytoplasm | 4.1.1.28 | WP_004151857.1 or HK31_RS10410 | -
anthranilate synthase 2 | chorismate + Ammonium => anthranilate + H2O + H+ + Pyruvate | cytoplasm | 4.1.3.27 | HK31_RS10975 and HK31_RS10980 | -
5-(2-Formylethyl)-4,6-dihydroxypicolinate: NADP+ Oxidoreductase | 5-(beta-Formylethyl)-4,6-dihydroxypicolinate + H2O + NADP+ <=> 5-(beta-Carboxyethyl)-4,6-dihydroxypicolinate + 2 H+ + NADPH | cytoplasm | - | WP_004884666.1 or WP_002913227.1 or WP_002920570.1 or HK31_RS23235 or HK31_RS21770 | -
5-(2-Formylethyl)-4,6-dihydroxypicolinate: NAD+ Oxidoreductase | 5-(beta-Formylethyl)-4,6-dihydroxypicolinate + H2O + NAD+ <=> 5-(beta-Carboxyethyl)-4,6-dihydroxypicolinate + 2 H+ + NADH | cytoplasm | - | WP_004884666.1 or WP_002920570.1 or WP_002913227.1 or HK31_RS23235 or HK31_RS21770 | -
Catalase | 2 3-hydroxyanthranilate + 4 O2 => Cinnavalininate + 2 Hydrogen peroxide + 4 H+ + 2 superoxide | cytoplasm | 1.11.1.6 | HK31_RS23635 or HK31_RS10860 | -
Picolinic Acid Decarboxylase | cis,cis-2-amino-3-(3-oxoprop-1-enyl)but-2-enedioate + H+ => 2-aminomuconate 6-semialdehyde(1-) + CO2 | cytoplasm | 4.1.1.45 | WP_002920331.1 or WP_002910719.1 | -

Genes: WP_004151857.1, HK31_RS10410, HK31_RS08265, HK31_RS04545, HK31_RS15250, HK31_RS02350, HK31_RS12635, WP_004151639.1, WP_002913358.1, WP_004151558.1, WP_002916052.1, HK31_RS12715, WP_004152058.1, WP_004151578.1, WP_004151182.1, 1284810.3.3145_2_5.peg, 1284810.3.3144_1.peg, HK31_RS10975, HK31_RS10980, WP_004884666.1, WP_002913227.1, WP_002920570.1, HK31_RS23235, HK31_RS21770, HK31_RS23635, HK31_RS10860, 1284810.3.3146_9_6.peg, WP_002920331.1, WP_002910719.1, 1284810.3.3147_11.peg, 1284810.3.3148_10.peg, HK31_RS10960, HK31_RS10965, HK31_RS25030